Xylan Metabolism in an organism or community that the file does not name
Subsystem of SRR9206035.asm1 (Gibbons-Lab/2021_microbiome_course_data), a genome-scale metabolic model of an organism or community that the file does not name. It holds 4 reactions and 2 genes.
The model file names no subsystems; reactions are grouped by the subsystem or pathway that their identifiers have in BiGG, VMH, KEGG or MetaCyc, so a group may be only a fragment of its pathway.

reaction | equation | compartment | EC | gene rule | PMID
GLCURS1: Alpha-glucuronidase, de-branching xylan | H2O + Xylan (4 backbone units, 1 glcur side chain) <-> D-Glucuronate + Xylotetraose | cytosol | - | - | -
XYLOS1: Exo-xylosidase | 3 H2O + Xylotetraose <-> 4 D-Xylose | cytosol | - | k141_25_109 or k141_65_68 | -
XYLOS2: Exo-xylosidase | 2 H2O + Xylotriose <-> 3 D-Xylose | cytosol | - | k141_25_109 or k141_65_68 | -
XYLOS3: Exo-xylosidase | H2O + Xylobiose <-> 2 D-Xylose | cytosol | - | k141_25_109 or k141_65_68 | -